One subsystem of 571.706 (emmamglass/ProbioticsAndWomensHealth), a genome-scale metabolic model of Klebsiella oxytoca: 3 reactions and 4 genes.
The model file names no subsystems; reactions are grouped by the subsystem or pathway that their identifiers have in BiGG, VMH, KEGG or MetaCyc, so a group may be only a fragment of its pathway.
The model names genes by KEGG entries, such as pbor:BSF38_04413. These are probably homologs, not this organism's own genes.

reaction | equation | compartment | EC | gene rule | PMID
ATP:lipoate adenylyltransferase | (R)-Lipoic acid + ATP -> PPi + Lipoyl-AMP | cytosol | 2.7.7.63 | pbor:BSF38_04413 or ece:Z5988 or koe:A225_0771 | -
rxn07585 | Lipoyl-AMP + Apoprotein <-> Protein N6-(lipoyl)lysine + AMP + 2 H+ | cytosol | 2.7.7.63 | pbor:BSF38_04413 or ece:Z5988 or koe:A225_0771 | -
octanoyl-[acp]:protein N6-octanoyltransferase | Apoprotein + Octanoyl-ACP <-> Protein N6-(octanoyl)lysine + H+ + ACP | cytosol | 2.3.1.181 | kox:KOX_14205 | -

Genes: pbor:BSF38_04413, ece:Z5988, koe:A225_0771, kox:KOX_14205

Subsystem: Lipoic acid metabolism